Cardiolipin Biosynthesis CL(i-12:0/a-17:0/i-20:0/i-15:0)[rac] (SMP0367757)

Organism: Homo sapiens
Category: Metabolite Pathway / Metabolic

Description
Cardiolipin (CL) is an important component of the inner mitochondrial membrane where it constitutes about 20% of the total lipid composition. It is essential for the optimal function of numerous enzymes that are involved in mitochondrial energy metabolism (Wikipedia). Cardiolipin biosynthesis occurs mainly in the mitochondria, but there also exists an alternative synthesis route for CDP-diacylglycerol that takes place in the endoplasmic reticulum. This second route may supplement this pathway. All membrane-localized enzymes are coloured dark green in the image. First, dihydroxyacetone phosphate (or glycerone phosphate) from glycolysis is used by the cytosolic enzyme glycerol-3-phosphate dehydrogenase [NAD(+)] to synthesize sn-glycerol 3-phosphate. Second, the mitochondrial outer membrane enzyme glycerol-3-phosphate acyltransferase esterifies an acyl-group to the sn-1 position of sn-glycerol 3-phosphate to form 1-acyl-sn-glycerol 3-phosphate (lysophosphatidic acid or LPA). Third, the enzyme 1-acyl-sn-glycerol-3-phosphate acyltransferase converts LPA into phosphatidic acid (PA or 1,2-diacyl-sn-glycerol 3-phosphate) by esterifying an acyl-group to the sn-2 position of the glycerol backbone. PA is then transferred to the inner mitochondrial membrane to continue cardiolipin synthesis. Fourth, magnesium-dependent phosphatidate cytidylyltransferase catalyzes the conversion of PA into CDP-diacylglycerol. Fifth, CDP-diacylglycerol--glycerol-3-phosphate 3-phosphatidyltransferase synthesizes phosphatidylglycerophosphate (PGP). Sixth, phosphatidylglycerophosphatase and protein-tyrosine phosphatase dephosphorylates PGP to form phosphatidylglycerol (PG). Last, cardiolipin synthase catalyzes the synthesis of cardiolipin by transferring a phosphatidyl group from a second CDP-diacylglycerol to PG. It requires a divalent metal cation cofactor.

Reactions among these elements
1. Dihydroxyacetone phosphate + NADH => Glycerol 3-phosphate + NAD; catalysed by Glycerol-3-phosphate dehydrogenase [NAD(+)], cytoplasmic (GPD1)
2. Isododecanoyl-CoA + Glycerol 3-phosphate => Coenzyme A + LysoPA(i-12:0/0:0); catalysed by Glycerol-3-phosphate acyltransferase (GPAM)
3. LysoPA(i-12:0/0:0) + Anteisoheptadecanoyl-CoA => PA(i-12:0/a-17:0) + Coenzyme A; catalysed by 1-Acyl-sn-glycerol-3-phosphate acyltransferase epsilon (AGPAT5)
4. Cytidine triphosphate + PA(i-12:0/a-17:0) => Pyrophosphate + CDP-DG(i-12:0/a-17:0); catalysed by Phosphatidate cytidylyltransferase 2 (CDS2)
5. CDP-DG(i-12:0/a-17:0) + Glycerol 3-phosphate => PGP(i-12:0/a-17:0) + Cytidine monophosphate; catalysed by CDP-diacylglycerol--glycerol-3-phosphate 3-phosphatidyltransferase, mitochondrial (PGS1)

Proteins
Glycerol-3-phosphate dehydrogenase [NAD(+)], cytoplasmic (GPD1, P21695); 1-Acyl-sn-glycerol-3-phosphate acyltransferase epsilon (AGPAT5, Q9NUQ2); Phosphatidate cytidylyltransferase 2 (CDS2, O95674); CDP-diacylglycerol--glycerol-3-phosphate 3-phosphatidyltransferase, mitochondrial (PGS1, Q32NB8); Phosphatidylglycerophosphatase and protein-tyrosine phosphatase 1 (PTPMT1, Q8WUK0); Cardiolipin synthase (CRLS1, Q9UJA2); Glycerol-3-phosphate acyltransferase

Genes in the diagram
GPAM

Metabolites
Anteisoheptadecanoyl-CoA; CDP-DG(i-12:0/a-17:0); CDP-DG(i-20:0/i-15:0); Coenzyme A; Cytidine monophosphate; Cytidine triphosphate; Dihydroxyacetone phosphate; Glycerol 3-phosphate; Hydrogen Ion; Isododecanoyl-CoA; LysoPA(i-12:0/0:0); NAD; NADH; PA(i-12:0/a-17:0); PG(16:0/16:0); PGP(i-12:0/a-17:0); Phosphate; Pyrophosphate; Water

References
PMID 16678169, PMID 21173190, PMID 22409430, PMID 16460752, PMID 24549054, PMID 7772607, PMID 14702039, PMID 17974005